Pathway: Metabolic pathways - Anopheles funestus (African malaria mosquito) (part 9 of 9)
KEGG pathway afun01100
Organism: Anopheles funestus (African malaria mosquito) (Eukaryotes > Animals > Insects > Diptera)
Genes are placed on KEGG's reference pathway by orthology. The organism may not use every step.

Further reactions
* Aminoacetone <=> Methylglyoxal. Aminoacetone + H2O + Oxygen <=> Methylglyoxal + Ammonia + Hydrogen peroxide (R02529, EC 1.4.3.4). Catalysed by monoamine oxidase: shps.
* Tryparedoxin <=> Tryparedoxin disulfide. 2'-Deoxyribonucleoside diphosphate + Tryparedoxin disulfide + H2O <=> Ribonucleoside diphosphate + Tryparedoxin (R08363, EC 1.17.4.1). Catalysed by ribonucleoside-diphosphate reductase subunit M1: RnrL; ribonucleoside-diphosphate reductase subunit M2: RnrS.
* Protein lysine <=> Protein N6-methyl-L-lysine. Protein lysine + S-Adenosyl-L-methionine <=> Protein N6-methyl-L-lysine + S-Adenosyl-L-homocysteine (R03875, EC 2.1.1.354, 2.1.1.355, 2.1.1.356, 2.1.1.357, 2.1.1.361, 2.1.1.367, 2.1.1.60). Catalysed by [histone H3]-lysine9 N-methyltransferase (ecotropic virus integration site 1 protein): 125762877; [histone H3]-lysine4 N-trimethyltransferase MLL1: trx (125774666); [histone H3]-lysine9 N-trimethyltransferase SUV39H: 125765296; [histone H3]-lysine36 N-dimethyltransferase NSD2: NSD (125762550); [histone H3]-lysine4/36 N-trimethyltransferase SMYD: Smyd3 (125764505); [histone H4]-lysine20 N-methyltransferase SETD8: Set8 (125767766); [histone H3]-lysine27 N-trimethyltransferase EZH2: E(z) (125770027); calmodulin-lysine N-methyltransferase: 125762510.
* Protein N6-methyl-L-lysine <=> Protein N6,N6-dimethyl-L-lysine. S-Adenosyl-L-methionine + Protein N6-methyl-L-lysine <=> S-Adenosyl-L-homocysteine + Protein N6,N6-dimethyl-L-lysine (R04866, EC 2.1.1.354, 2.1.1.355, 2.1.1.356, 2.1.1.357, 2.1.1.60). Catalysed by [histone H3]-lysine4 N-trimethyltransferase MLL1: trx; [histone H3]-lysine9 N-trimethyltransferase SUV39H: 125765296; [histone H3]-lysine36 N-dimethyltransferase NSD2: NSD; [histone H3]-lysine4/36 N-trimethyltransferase SMYD: Smyd3; [histone H3]-lysine27 N-trimethyltransferase EZH2: E(z); calmodulin-lysine N-methyltransferase: 125762510.
* Protein N6,N6-dimethyl-L-lysine <=> Protein N6,N6,N6-trimethyl-L-lysine. S-Adenosyl-L-methionine + Protein N6,N6-dimethyl-L-lysine <=> S-Adenosyl-L-homocysteine + Protein N6,N6,N6-trimethyl-L-lysine (R04867, EC 2.1.1.354, 2.1.1.355, 2.1.1.356, 2.1.1.366, 2.1.1.60). Catalysed by [histone H3]-lysine4 N-trimethyltransferase MLL1: trx; [histone H3]-lysine9 N-trimethyltransferase SUV39H: 125765296; [histone H3]-N6,N6-dimethyl-lysine9 N-methyltransferase: egg (125766226); [histone H3]-lysine36 N-dimethyltransferase NSD2: NSD; [histone H3]-lysine4/36 N-trimethyltransferase SMYD: Smyd3; [histone H3]-lysine27 N-trimethyltransferase EZH2: E(z); calmodulin-lysine N-methyltransferase: 125762510.
* Glutaminyl-tRNA <=> L-Glutamyl-tRNA(Gln). Glutaminyl-tRNA + L-Glutamate + Orthophosphate + ADP <=> L-Glutamyl-tRNA(Gln) + L-Glutamine + ATP + H2O (R03905, EC 6.3.5.7). Catalysed by aspartyl-tRNA(Asn)/glutamyl-tRNA(Gln) amidotransferase subunit A: GatA (125765049); aspartyl-tRNA(Asn)/glutamyl-tRNA(Gln) amidotransferase subunit B: GatB (125760647); aspartyl-tRNA(Asn)/glutamyl-tRNA(Gln) amidotransferase subunit C: GatC (125766160).
* 3-Hydroxyisovaleryl-CoA <=> 3-Methylcrotonyl-CoA. 3-Hydroxyisovaleryl-CoA <=> 3-Methylcrotonyl-CoA + H2O (R04137, EC 4.2.1.17). Catalysed by enoyl-CoA hydratase: Echs1; enoyl-CoA hydratase / long-chain 3-hydroxyacyl-CoA dehydrogenase: Mtpalpha.
* 2-Acyl-1-alkyl-sn-glycero-3-phosphate <=> 1-Alkyl-2-acylglycerol. 2-Acyl-1-alkyl-sn-glycero-3-phosphate + H2O <=> 1-Alkyl-2-acylglycerol + Orthophosphate (R04162, EC 3.1.3.4). Catalysed by phospholipid phosphatase: 125762319, 125767853.
* Globoside <=> alpha-D-Galactosyl-(1->4)-beta-D-galactosyl-(1->4)-beta-D-glucosyl-(1<->1)-ceramide. alpha-D-Galactosyl-(1->4)-beta-D-galactosyl-(1->4)-beta-D-glucosyl-(1<->1)-ceramide + N-Acetyl-D-galactosamine <=> Globoside + H2O (R04184, EC 3.2.1.52). Catalysed by hexosaminidase: Hexo2, 125761641, Hexo1.
* (2S,3S)-3-Hydroxy-2-methylbutanoyl-CoA <=> 2-Methylacetoacetyl-CoA. (2S,3S)-3-Hydroxy-2-methylbutanoyl-CoA + NAD+ <=> 2-Methylacetoacetyl-CoA + NADH + H+ (R04203, EC 1.1.1.178, 1.1.1.35). Catalysed by 3-hydroxyacyl-CoA dehydrogenase: 125770920; 3-hydroxyacyl-CoA dehydrogenase / 3-hydroxy-2-methylbutyryl-CoA dehydrogenase: scu (125775105).
* (2S,3S)-3-Hydroxy-2-methylbutanoyl-CoA <=> 2-Methylbut-2-enoyl-CoA. (2S,3S)-3-Hydroxy-2-methylbutanoyl-CoA <=> 2-Methylbut-2-enoyl-CoA + H2O (R04204, EC 4.2.1.17). Catalysed by enoyl-CoA hydratase: Echs1; enoyl-CoA hydratase / long-chain 3-hydroxyacyl-CoA dehydrogenase: Mtpalpha.
* 2-Methylbut-2-enoyl-CoA <=> (S)-2-Methylbutanoyl-CoA. (S)-2-Methylbutanoyl-CoA + Acceptor <=> 2-Methylbut-2-enoyl-CoA + Reduced acceptor (R03172, EC 1.3.8.1, 1.3.8.5, 1.3.8.7). Catalysed by butyryl-CoA dehydrogenase: Arc42, 125763760; acyl-CoA dehydrogenase: Mcad; short-chain 2-methylacyl-CoA dehydrogenase: 125761965.
* 2-Aminoethylphosphonate <=> CMP-2-aminoethylphosphonate. CTP + 2-Aminoethylphosphonate <=> Diphosphate + CMP-2-aminoethylphosphonate (R04247, EC 2.7.7.14). Catalysed by ethanolamine-phosphate cytidylyltransferase: Pect.
* CMP-2-aminoethylphosphonate <=> Diacylglyceryl-2-aminoethylphosphonate. CMP-2-aminoethylphosphonate + 1,2-Diacyl-sn-glycerol <=> CMP + Diacylglyceryl-2-aminoethylphosphonate (R04920, EC 2.7.8.1). Catalysed by ethanolaminephosphotransferase: 125762123, 125762311; choline/ethanolamine phosphotransferase: bbc.
* O-1-Alk-1-enyl-2-acyl-sn-glycero-3-phosphoethanolamine <=> 1-Alkyl-2-acylglycerophosphoethanolamine. 1-Alkyl-2-acylglycerophosphoethanolamine + 2 Ferrocytochrome b5 + Oxygen + 2 H+ <=> O-1-Alk-1-enyl-2-acyl-sn-glycero-3-phosphoethanolamine + 2 Ferricytochrome b5 + 2 H2O (R04571, EC 1.14.19.77). Catalysed by plasmanylethanolamine desaturase: Kua (125775038).
* O-1-Alk-1-enyl-2-acyl-sn-glycero-3-phosphoethanolamine <=> 1-Alkenyl-2-acylglycerol. O-1-Alk-1-enyl-2-acyl-sn-glycero-3-phosphoethanolamine + CMP <=> 1-Alkenyl-2-acylglycerol + CDP-ethanolamine (R07384, EC 2.7.8.1). Catalysed by ethanolaminephosphotransferase: 125762123, 125762311; choline/ethanolamine phosphotransferase: bbc.
* O-1-Alk-1-enyl-2-acyl-sn-glycero-3-phosphoethanolamine <=> 2-Acyl-1-(1-alkenyl)-sn-glycero-3-phosphate. O-1-Alk-1-enyl-2-acyl-sn-glycero-3-phosphoethanolamine + H2O <=> 2-Acyl-1-(1-alkenyl)-sn-glycero-3-phosphate + Ethanolamine (R07385, EC 3.1.4.4). Catalysed by phospholipase D1/2: Pld; phospholipase D3/4: 125767269.
* Phosphatidylinositol-3,4,5-trisphosphate <=> 1-Phosphatidyl-D-myo-inositol 4,5-bisphosphate. ATP + 1-Phosphatidyl-D-myo-inositol 4,5-bisphosphate <=> ADP + Phosphatidylinositol-3,4,5-trisphosphate (R04545, EC 2.7.1.153). Catalysed by phosphatidylinositol-4,5-bisphosphate 3-kinase catalytic subunit alpha/beta/delta: Pi3K92E (125763790).
* D-Galactosyl-N-acetyl-D-galactosaminyl-(N-acetylneuraminyl)-D-galactosyl-D-glucosylceramide <=> N-Acetyl-D-galactosaminyl-(N-acetylneuraminyl)-D-galactosyl-D-glucosylceramide. D-Galactosyl-N-acetyl-D-galactosaminyl-(N-acetylneuraminyl)-D-galactosyl-D-glucosylceramide + H2O <=> N-Acetyl-D-galactosaminyl-(N-acetylneuraminyl)-D-galactosyl-D-glucosylceramide + D-Galactose (R04633, EC 3.2.1.23). Catalysed by beta-galactosidase: 125764236, 125764237, 125764238.
* N-Acetyl-D-galactosaminyl-(N-acetylneuraminyl)-D-galactosyl-D-glucosylceramide <=> GM3. N-Acetyl-D-galactosaminyl-(N-acetylneuraminyl)-D-galactosyl-D-glucosylceramide + H2O <=> GM3 + N-Acetyl-D-galactosamine (R04586, EC 3.2.1.52). Catalysed by hexosaminidase: Hexo2, 125761641, Hexo1.
* 5-Hydroxyindoleacetaldehyde <=> 5-Hydroxyindoleacetate. 5-Hydroxyindoleacetaldehyde + NAD+ + H2O <=> 5-Hydroxyindoleacetate + H+ + NADH (R04903, EC 1.2.1.3). Catalysed by aldehyde dehydrogenase (NAD+): 125761710, Aldh, 125766128; aldehyde dehydrogenase family 7 member A1: Aldh7A1.
* 5-Hydroxykynurenamine <=> 4,6-Dihydroxyquinoline. 5-Hydroxykynurenamine + H2O + Oxygen <=> 4,6-Dihydroxyquinoline + Ammonia + Hydrogen peroxide + H2O (R04908, EC 1.4.3.4). Catalysed by monoamine oxidase: shps.
* 5-Hydroxykynurenamine <=> 5-Hydroxykynurenine. 5-Hydroxykynurenamine + CO2 <=> 5-Hydroxykynurenine (R04909, EC 4.1.1.28). Catalysed by aromatic-L-amino-acid/L-tryptophan decarboxylase: 125761935.
* Se-Methyl-L-selenocysteine <=> Methaneselenol. Se-Methyl-L-selenocysteine + H2O <=> Pyruvate + Ammonia + Methaneselenol (R09366, EC 4.4.1.1, 4.4.1.13). Catalysed by kynurenine---oxoglutarate transaminase / cysteine-S-conjugate beta-lyase / glutamine---phenylpyruvate transaminase: Kyat; cystathionine gamma-lyase: Cth.
* L-Selenocystathionine <=> Selenohomocysteine. L-Selenocystathionine + H2O <=> Selenohomocysteine + Ammonia + Pyruvate (R04941, EC 4.4.1.13). Catalysed by kynurenine---oxoglutarate transaminase / cysteine-S-conjugate beta-lyase / glutamine---phenylpyruvate transaminase: Kyat.
* L-Selenomethionine <=> Methaneselenol. L-Selenomethionine + H2O <=> Methaneselenol + Ammonia + 2-Oxobutanoate (R04770, EC 4.4.1.1). Catalysed by cystathionine gamma-lyase: Cth.
* L-Selenomethionine <=> Selenomethionyl-tRNA(Met). ATP + L-Selenomethionine + tRNA(Met) <=> AMP + Diphosphate + Selenomethionyl-tRNA(Met) (R04773, EC 6.1.1.10). Catalysed by methionyl-tRNA synthetase: MetRS-m (125763314), MetRS (125763383).
* D-Urobilinogen <=> Bilirubin beta-diglucuronide. Bilirubin beta-diglucuronide + 2 H2O + 3 Reduced acceptor <=> D-Urobilinogen + 2 D-Glucuronate + 3 Acceptor (R04979, EC 3.2.1.31). Catalysed by beta-glucuronidase: 125770154.
* GA1 <=> GA2. GA1 + H2O <=> GA2 + D-Galactose (R05112, EC 3.2.1.23). Catalysed by beta-galactosidase: 125764236, 125764237, 125764238.
* GA2 <=> Lactosylceramide. GA2 + H2O <=> Lactosylceramide + N-Acetyl-D-galactosamine (R03492, EC 3.2.1.52). Catalysed by hexosaminidase: Hexo2, 125761641, Hexo1.
* trans-3-Chloroacrylic acid <=> trans-3-Chloroallyl aldehyde. trans-3-Chloroallyl aldehyde + H2O <=> trans-3-Chloroacrylic acid + 2 H+ (R05237, EC 1.2.1.3). Catalysed by aldehyde dehydrogenase (NAD+): 125761710, Aldh, 125766128.
* trans-3-Chloroallyl aldehyde <=> trans-3-Chloro-2-propene-1-ol. trans-3-Chloro-2-propene-1-ol + NAD+ <=> trans-3-Chloroallyl aldehyde + NADH + H+ (R05233, EC 1.1.1.1). Catalysed by S-(hydroxymethyl)glutathione dehydrogenase / alcohol dehydrogenase: Fdh.
* cis-3-Chloroacrylic acid <=> cis-3-Chloroallyl aldehyde. cis-3-Chloroallyl aldehyde + H2O <=> cis-3-Chloroacrylic acid + 2 H+ (R05238, EC 1.2.1.3). Catalysed by aldehyde dehydrogenase (NAD+): 125761710, Aldh, 125766128.
* cis-3-Chloroallyl aldehyde <=> cis-3-Chloro-2-propene-1-ol. cis-3-Chloro-2-propene-1-ol + NAD+ <=> cis-3-Chloroallyl aldehyde + NADH + H+ (R05234, EC 1.1.1.1). Catalysed by S-(hydroxymethyl)glutathione dehydrogenase / alcohol dehydrogenase: Fdh.
* Chloroacetic acid <=> Chloroacetaldehyde. Chloroacetaldehyde + NAD+ + H2O <=> Chloroacetic acid + NADH + H+ (R05286, EC 1.2.1.3). Catalysed by aldehyde dehydrogenase (NAD+): 125761710, Aldh, 125766128.
* Reduced riboflavin <=> Riboflavin. Reduced riboflavin + NADP+ <=> Riboflavin + NADPH + H+ (R05707, EC 1.5.1.30). Catalysed by biliverdin reductase / flavin reductase: 125760443.
* 1-Phosphatidyl-1D-myo-inositol 3,5-bisphosphate <=> 1-Phosphatidyl-1D-myo-inositol 3-phosphate. ATP + 1-Phosphatidyl-1D-myo-inositol 3-phosphate <=> ADP + 1-Phosphatidyl-1D-myo-inositol 3,5-bisphosphate (R05802, EC 2.7.1.150). Catalysed by 1-phosphatidylinositol-3-phosphate 5-kinase: fab1 (125770624).
* Forssman antigen <=> Globoside. H2O + Forssman antigen <=> N-Acetyl-D-galactosamine + Globoside (R05966, EC 3.2.1.49). Catalysed by alpha-N-acetylgalactosaminidase: 125762438, 125769328.
* L-Allothreonine <=> Glycine. L-Allothreonine <=> Glycine + Acetaldehyde (R06171, EC 4.1.2.48). Catalysed by threonine aldolase: 125764886.
* 15(S)-HPETE <=> (15S)-15-Hydroxy-5,8,11-cis-13-trans-eicosatetraenoate. 2 Glutathione + 15(S)-HPETE <=> Glutathione disulfide + (15S)-15-Hydroxy-5,8,11-cis-13-trans-eicosatetraenoate + H2O (R07035, EC 1.11.1.12). Catalysed by phospholipid-hydroperoxide glutathione peroxidase: 125765397.
* 1-(1-Alkenyl)-sn-glycero-3-phosphoethanolamine <=> O-1-Alk-1-enyl-2-acyl-sn-glycero-3-phosphoethanolamine. O-1-Alk-1-enyl-2-acyl-sn-glycero-3-phosphoethanolamine + H2O <=> 1-(1-Alkenyl)-sn-glycero-3-phosphoethanolamine + Carboxylate (R07379, EC 3.1.1.4). Catalysed by secretory phospholipase A2: 125766548, GXIVsPLA2, 125768727, 125768728, 125771556; calcium-independent phospholipase A2: iPLA2-VIA.
* 9-cis-Retinol <=> 9-cis-Retinal. 9-cis-Retinol + NADP+ <=> 9-cis-Retinal + NADPH + H+ (R08383, EC 1.1.1.-). Catalysed by dehydrogenase/reductase SDR family member 4: Dhrs4; retinol dehydrogenase 12: 125768215, 125768240, 125771702.
* N-Acetyl-D-galactosamine <=> N-Acetyl-alpha-D-galactosamine 1-phosphate. N-Acetyl-D-galactosamine + ATP <=> N-Acetyl-alpha-D-galactosamine 1-phosphate + ADP (R08967, EC 2.7.1.157). Catalysed by N-acetylgalactosamine kinase: 125767848, 125767849.
* FADH2 <=> FAD. FAD + NADPH + H+ <=> FADH2 + NADP+ (R09520, EC 1.5.1.30). Catalysed by biliverdin reductase / flavin reductase: 125760443.
* Phosphatidylinositol-3,4,5-trisphosphate <=> 1-Phosphatidyl-1D-myo-inositol 3,4-bisphosphate. Phosphatidylinositol-3,4,5-trisphosphate + H2O <=> 1-Phosphatidyl-1D-myo-inositol 3,4-bisphosphate + Orthophosphate (R09827, EC 3.1.3.36). Catalysed by inositol polyphosphate 5-phosphatase INPP5B/F: Ocrl; inositol polyphosphate 5-phosphatase INPP5E: INPP5E; synaptojanin: Synj.
* Leukotriene C4 <=> Leukotriene D4. Leukotriene C4 + H2O <=> Leukotriene D4 + L-Glutamate (R09875, EC 3.4.19.14). Catalysed by gamma-glutamyltranspeptidase / glutathione hydrolase / leukotriene-C4 hydrolase: 125761234, 125761778, 125774917.
* 2,3-Epoxymenaquinone <=> Menaquinol. 2,3-Epoxymenaquinone + Gla protein + H2O <=> Menaquinol + Gla protein precursor + CO2 + Oxygen (R09991, EC 4.1.1.90). Catalysed by vitamin K-dependent gamma-carboxylase: 125772046.
* 2,3-Epoxymenaquinone <=> Menaquinone. 2,3-Epoxymenaquinone + Dithiothreitol <=> Menaquinone + Oxidized dithiothreitol + H2O (R09992, EC 1.17.4.4). Catalysed by vitamin-K-epoxide reductase (warfarin-sensitive): Vkor.
* Very-long-chain (3R)-3-hydroxyacyl-CoA <=> Very-long-chain 3-oxoacyl-CoA. Very-long-chain (3R)-3-hydroxyacyl-CoA + NADP+ <=> Very-long-chain 3-oxoacyl-CoA + NADPH + H+ (R10826, EC 1.1.1.330). Catalysed by 17beta-estradiol 17-dehydrogenase / very-long-chain 3-oxoacyl-CoA reductase: spidey.
* Very-long-chain (3R)-3-hydroxyacyl-CoA <=> Very-long-chain trans-2,3-dehydroacyl-CoA. Very-long-chain (3R)-3-hydroxyacyl-CoA <=> Very-long-chain trans-2,3-dehydroacyl-CoA + H2O (R10827, EC 4.2.1.134). Catalysed by very-long-chain (3R)-3-hydroxyacyl-CoA dehydratase: Hacd1 (125762740), 125762746.
* 1-Phosphatidyl-1D-myo-inositol 3,5-bisphosphate <=> 1-Phosphatidyl-1D-myo-inositol 5-phosphate. 1-Phosphatidyl-1D-myo-inositol 3,5-bisphosphate + H2O <=> 1-Phosphatidyl-1D-myo-inositol 5-phosphate + Orthophosphate (R10928, EC 3.1.3.95). Catalysed by myotubularin-related protein 1/2: mtm (125766593); myotubularin-related protein 3/4: 125774823; myotubularin-related protein 6/7/8: Mtmr6 (125769181); myotubularin-related protein 14: EDTP (125763733).
* (S)-2-Aminobutanoate <=> 2-Oxobutanoate. (S)-2-Aminobutanoate + 2-Oxoglutarate <=> 2-Oxobutanoate + L-Glutamate (R10991, EC 2.6.1.42). Catalysed by branched-chain amino acid aminotransferase: Bcat.
* (S)-2-Aminobutanoate <=> 2-Oxobutanoate. L-Alanine + 2-Oxobutanoate <=> Pyruvate + (S)-2-Aminobutanoate (R10992, EC 2.6.1.44). Catalysed by alanine-glyoxylate transaminase / (R)-3-amino-2-methylpropionate-pyruvate transaminase: 125771803.
* (S)-2-Aminobutanoate <=> gamma-L-Glutamyl-L-2-aminobutyrate. ATP + L-Glutamate + (S)-2-Aminobutanoate <=> ADP + Orthophosphate + gamma-L-Glutamyl-L-2-aminobutyrate (R10993, EC 6.3.2.2). Catalysed by glutamate---cysteine ligase catalytic subunit: Gclc; glutamate---cysteine ligase regulatory subunit: Gclm.
* gamma-L-Glutamyl-L-2-aminobutyrate <=> Ophthalmate. ATP + gamma-L-Glutamyl-L-2-aminobutyrate + Glycine <=> ADP + Orthophosphate + Ophthalmate (R10994, EC 6.3.2.3). Catalysed by glutathione synthase: 125766391.
* 1-Phosphatidyl-1D-myo-inositol 3,5-bisphosphate <=> 1-Phosphatidyl-1D-myo-inositol 3-phosphate. 1-Phosphatidyl-1D-myo-inositol 3,5-bisphosphate + H2O <=> 1-Phosphatidyl-1D-myo-inositol 3-phosphate + Orthophosphate (R12124, EC 3.1.3.-). Catalysed by phosphatidylinositol 3,5-bisphosphate 5-phosphatase: FIG4 (125763194).
* Polyprenol <=> Dolichol. Dolichol + NADP+ <=> Polyprenol + NADPH + H+ (R12299, EC 1.3.1.94). Catalysed by 3-oxo-5-alpha-steroid 4-dehydrogenase 3 / polyprenol reductase: 125767823.
* Dolichol <=> Dolichyl phosphate. CTP + Dolichol <=> CDP + Dolichyl phosphate (R01018, EC 2.7.1.108). Catalysed by dolichol kinase: Dolk (125760534).
* Dolichal <=> ditrans,polycis-Polyprenal. Dolichal + NADP+ <=> ditrans,polycis-Polyprenal + NADPH + H+ (R13444, EC 1.3.1.94). Catalysed by 3-oxo-5-alpha-steroid 4-dehydrogenase 3 / polyprenol reductase: 125767823.
* C22972 <=> C22966 + Hexadecanoic acid. C22972 + H2O <=> C22966 + Hexadecanoic acid (R12687, EC 3.-.-.-). Catalysed by GPI inositol-deacylase: 125769852.
* C22966 <=> C22967. C22966 + H2O <=> C22967 + Unsaturated fatty acid (R13395, EC 3.1.1.-). Catalysed by post-GPI attachment to proteins factor 3: PGAP3.
* Acyl-[acyl-carrier protein] + Malonyl-[acyl-carrier protein] <=> 3-Oxoacyl-[acyl-carrier protein] + CO2 + Acyl-carrier protein (R02768, EC 2.3.1.179). Catalysed by 3-oxoacyl-[acyl-carrier-protein] synthase II: 125775071.

Other genes on the map
* RFeSP (125764537): cytochrome b-c1 complex subunit Rieske, mitochondrial isoform X1 [K00411; EC 7.1.1.8]
* CYTB (76054162): cytochrome b [K00412]
* Cyt-c1 (125767683): cytochrome c1, heme protein, mitochondrial [K00413]
* UQCR-C2 (125770464): cytochrome b-c1 complex subunit 2, mitochondrial [K00415]
* UQCR-11 (125765845): cytochrome b-c1 complex subunit 6, mitochondrial [K00416]
* 125768979: cytochrome b-c1 complex subunit 7-like [K00417]
* UQCR-Q (125769156): cytochrome b-c1 complex subunit 8 [K00418]
* ox (125769897): cytochrome b-c1 complex subunit 9 [K00419]
* UQCR-6.4 (125770605): uncharacterized protein LOC125770605 [K00420]
* 125760680: acyl-CoA Delta-9 desaturase-like [K00507; EC 1.14.19.1]
* 125761010: acyl-CoA Delta-9 desaturase-like [K00507; EC 1.14.19.1]
* 125764629: acyl-CoA Delta-9 desaturase-like [K00507; EC 1.14.19.1]
* 125764630: acyl-CoA Delta-9 desaturase-like [K00507; EC 1.14.19.1]
* 125765389: acyl-CoA Delta-9 desaturase [K00507; EC 1.14.19.1]
* 125765391: acyl-CoA Delta-9 desaturase [K00507; EC 1.14.19.1]
* 125766047: acyl-CoA Delta-9 desaturase [K00507; EC 1.14.19.1]
* Hsepi (125772131): D-glucuronyl C5-epimerase B [K01793; EC 5.1.3.17]
* ATP8 (76054173): ATP synthase F0 subunit 8 [K02125]
* ATP6 (76054155): ATP synthase F0 subunit 6 [K02126]
* ATPsynB (125765983): ATP synthase subunit b, mitochondrial [K02127]
* ATPsynC (125766461): ATP synthase lipid-binding protein, mitochondrial [K02128]
* 125771527: ATP synthase lipid-binding protein, mitochondrial-like [K02128]
* ATPsynE (125768957): ATP synthase subunit e, mitochondrial [K02129]
* ATPsynF (125770032): putative ATP synthase subunit f, mitochondrial [K02130]
* ATPsynCF6 (125774660): ATP synthase-coupling factor 6, mitochondrial [K02131]
* blw (125768858): ATP synthase subunit alpha, mitochondrial [K02132]
* 125768386: ATP synthase subunit beta, mitochondrial-like [K02133; EC 7.1.2.2]
* 125770193: ATP synthase subunit beta, mitochondrial [K02133; EC 7.1.2.2]
* ATPsyndelta (125763605): ATP synthase subunit delta, mitochondrial [K02134]
* 125766621: protein stunted-like isoform X1 [K02135]
* 125768960: protein stunted-like [K02135]
* 125774505: protein stunted-like isoform X1 [K02135]
* ATPsyngamma (125766267): ATP synthase subunit gamma, mitochondrial [K02136]
* ATPsynO (125765341): ATP synthase subunit O, mitochondrial [K02137]
* ATPsynD (125771549): ATP synthase subunit d, mitochondrial [K02138]
* ATPsynG (125763615): ATP synthase subunit g, mitochondrial [K02140]
* VhaSFD (125763449): V-type proton ATPase subunit H isoform X1 [K02144]
* 125762057: V-type proton ATPase catalytic subunit A [K02145; EC 7.1.2.2]
* 125760689: V-type proton ATPase subunit d-like [K02146]
* 125767057: V-type proton ATPase subunit d [K02146]
* Vha55 (125764720): V-type proton ATPase subunit B [K02147]
* Vha44 (125769335): V-type proton ATPase subunit C [K02148]
* 125762971: V-type proton ATPase subunit D 1 [K02149]
* Vha26 (125765148): V-type proton ATPase subunit E [K02150]
* Vha14-1 (125766056): V-type proton ATPase subunit F [K02151]
* 125765487: V-type proton ATPase subunit G-like [K02152]
* 125769849: V-type proton ATPase subunit G-like [K02152]
* 125761745: V-type proton ATPase subunit e 2-like [K02153]
* Vha100-1 (125762405): V-type proton ATPase 116 kDa subunit a 1 isoform X1 [K02154]
* 125774837: V-type proton ATPase 116 kDa subunit a 1-like [K02154]
* 125774839: V-type proton ATPase 116 kDa subunit a 1-like [K02154]
* Vha16-1 (125767550): V-type proton ATPase 16 kDa proteolipid subunit c [K02155]
* COX1 (76054170): cytochrome c oxidase subunit I [K02256; EC 7.1.1.9]
* Cox11 (125769918): cytochrome c oxidase assembly protein COX11, mitochondrial [K02258]
* COX2 (76054171): cytochrome c oxidase subunit II [K02261]
* COX3 (76054156): cytochrome c oxidase subunit III [K02262]
* 125766369: cytochrome c oxidase subunit 4 isoform 1, mitochondrial-like [K02263]
* COX5A (125768518): cytochrome c oxidase subunit 5A, mitochondrial [K02264]
* 125766367: cytochrome c oxidase subunit 5B, mitochondrial-like [K02265]
* levy (125761381): cytochrome c oxidase subunit 6A, mitochondrial [K02266]
* 125761514: cytochrome c oxidase subunit 6A1, mitochondrial-like [K02266]
* COX6B (125768543): cytochrome c oxidase subunit 6B1 [K02267]
* 125761826: cytochrome c oxidase subunit 6C-like [K02268]
* COX7AL2 (125763619): cytochrome c oxidase subunit 7A1, mitochondrial [K02270]
* COX7A (125764281): cytochrome c oxidase subunit 7A, mitochondrial [K02270]
* 125768700: cytochrome c oxidase subunit 7C, mitochondrial-like [K02272]
* Oscillin (125763556): glucosamine-6-phosphate isomerase isoform X1 [K02564; EC 3.5.99.6]
* sfl (125772037): bifunctional heparan sulfate N-deacetylase/N-sulfotransferase [K02577; EC 3.5.1.-, 2.8.2.8]
* 125767644: acetyl-coenzyme A transporter 1 [K03372; EC 2.3.1.-]
* VhaPPA1-1 (125763591): V-type proton ATPase 21 kDa proteolipid subunit c'' [K03661]
* VhaAC45 (125766002): V-type proton ATPase subunit S1 [K03662]
* ND-18 (125768999): NADH dehydrogenase [ubiquinone] iron-sulfur protein 4, mitochondrial [K03937]
* ND-15 (125763741): uncharacterized protein LOC125763741 [K03938]
* ND-13A (125762675): NADH dehydrogenase [ubiquinone] iron-sulfur protein 6, mitochondrial [K03939]
* ND-MWFE (125767713): uncharacterized protein LOC125767713 [K03945]
* ND-B8 (125764378): NADH dehydrogenase [ubiquinone] 1 alpha subcomplex subunit 2 [K03946]
* ND-MLRQ (125762505): cytochrome c oxidase subunit NDUFA4 [K03948]
* ND-13B (125770864): NADH dehydrogenase [ubiquinone] 1 alpha subcomplex subunit 5 [K03949]
* ND-B14 (125762503): NADH dehydrogenase [ubiquinone] 1 alpha subcomplex subunit 6 [K03950]
* ND-B14.5A (125760958): NADH dehydrogenase [ubiquinone] 1 alpha subcomplex subunit 7 [K03951]
* ND-19 (125770123): NADH dehydrogenase [ubiquinone] 1 alpha subcomplex subunit 8 [K03952]
* ND-39 (125770818): NADH dehydrogenase [ubiquinone] 1 alpha subcomplex subunit 9, mitochondrial [K03953]
* ND-42 (125771546): NADH dehydrogenase [ubiquinone] 1 alpha subcomplex subunit 10, mitochondrial [K03954]
* ND-ACP (125769981): acyl carrier protein, mitochondrial isoform X1 [K03955]
* ND-B14.7 (125770727): uncharacterized protein LOC125770727 [K03956]
* ND-MNLL (125761397): NADH dehydrogenase [ubiquinone] 1 beta subcomplex subunit 1 [K03957]
* 125761071: NADH dehydrogenase [ubiquinone] 1 beta subcomplex subunit 2, mitochondrial-like [K03958]
* ND-B12 (125771842): NADH dehydrogenase [ubiquinone] 1 beta subcomplex subunit 3 [K03959]
* ND-B15 (125770287): uncharacterized protein LOC125770287 [K03960]
* ND-SGDH (125771346): NADH dehydrogenase [ubiquinone] 1 beta subcomplex subunit 5, mitochondrial [K03961]
* ND-B17 (125761170): uncharacterized protein LOC125761170 [K03962]
* ND-B18 (125768218): NADH dehydrogenase [ubiquinone] 1 beta subcomplex subunit 7 [K03963]
* ND-ASHI (125766448): NADH dehydrogenase [ubiquinone] 1 beta subcomplex subunit 8, mitochondrial [K03964]
* ND-B22 (125763660): NADH dehydrogenase [ubiquinone] 1 beta subcomplex subunit 9 [K03965]
* ND-PDSW (125761822): NADH dehydrogenase [ubiquinone] 1 beta subcomplex subunit 10 [K03966]
* ND-B14.5B (125764767): NADH dehydrogenase [ubiquinone] 1 subunit C2 [K03968]
* GAA1 (125766998): glycosylphosphatidylinositol anchor attachment 1 protein [K05289]
* PIG-K (125774803): putative GPI-anchor transamidase [K05290]
* 125764317: GPI transamidase component PIG-S-like isoform X1 [K05291]
* PIG-T (125765570): GPI transamidase component PIG-T [K05292]
* PIG-U (125765664): phosphatidylinositol glycan anchor biosynthesis class U protein [K05293]
* 125763612: cytochrome c-2 [K08738]
* NP15.6 (125771369): NADH dehydrogenase [ubiquinone] 1 beta subcomplex subunit 11, mitochondrial [K11351]
* ND-B17.2 (125762327): probable NADH dehydrogenase [ubiquinone] 1 alpha subcomplex subunit 12 [K11352]
* ND-B16.6 (125761632): NADH dehydrogenase [ubiquinone] 1 alpha subcomplex subunit 13 [K11353]
* 125761188: cytochrome P450 307a1-like [K14939]
* 125769979: cytochrome P450 307a1-like [K14939]
* 125762437: 6-phosphofructo-2-kinase/fructose-2, 6-bisphosphatase-like isoform X1 [K19028; EC 2.7.1.105, 3.1.3.46]
* 125768371: 6-phosphofructo-2-kinase/fructose-2, 6-bisphosphatase-like isoform X1 [K19029; EC 2.7.1.105, 3.1.3.46]
* Tdc2 (125771293): aromatic-L-amino-acid decarboxylase [K22329; EC 4.1.1.25]
* 125767412: fumarylacetoacetate hydrolase domain-containing protein 2 [K29029; EC 5.3.2.2]

Modules complete in this genome
* Serine biosynthesis, glycerate-3P => serine (M00020)
* GABA (gamma-Aminobutyrate) shunt (M00027)
* C10-C20 isoprenoid biosynthesis, non-plant eukaryotes (M00367)
* Methionine degradation (M00035)
* Pyrimidine degradation, uracil => beta-alanine, thymine => 3-aminoisobutanoate (M00046)
* De novo purine biosynthesis, PRPP + glutamine => IMP (M00048)
* Adenine ribonucleotide biosynthesis, IMP => ADP,ATP (M00049)
* Guanine ribonucleotide biosynthesis, IMP => GDP,GTP (M00050)
* Pyrimidine ribonucleotide biosynthesis, UMP => UDP/UTP,CDP/CTP (M00052)
* Inositol phosphate metabolism, PI=> PIP2 => Ins(1,4,5)P3 => Ins(1,3,4,5)P4 (M00130)
* Polyamine biosynthesis, arginine => ornithine => putrescine (M00134)
* Deoxyribonucleotide biosynthesis, ADP/GDP/CDP/UDP => dATP/dGTP/dCTP/dUTP (M00053)
* Leucine degradation, leucine => acetoacetate + acetyl-CoA (M00036)
* beta-Oxidation, acyl-CoA synthesis (M00086)
* GABA biosynthesis, eukaryotes, putrescine => GABA (M00135)
* C1-unit interconversion, eukaryotes (M00141)
* NADH:ubiquinone oxidoreductase, mitochondria (M00142)
* N-glycan precursor biosynthesis (M00055)
* Glycosaminoglycan biosynthesis, linkage tetrasaccharide (M00057)
* Glycosaminoglycan biosynthesis, chondroitin sulfate backbone (M00058)
* Glycosaminoglycan biosynthesis, heparan sulfate backbone (M00059)
* Cysteine biosynthesis, homocysteine + serine => cysteine (M00338)
* Tyrosine degradation, tyrosine => homogentisate (M00044)
* NADH dehydrogenase (ubiquinone) Fe-S protein/flavoprotein complex, mitochondria (M00143)
* Succinate dehydrogenase (ubiquinone) (M00148)
* Citrate cycle, first carbon oxidation, oxaloacetate => 2-oxoglutarate (M00010)
* Citrate cycle, second carbon oxidation, 2-oxoglutarate => oxaloacetate (M00011)
* Glycolysis, core module involving three-carbon compounds (M00002)
* Pentose phosphate pathway (Pentose phosphate cycle) (M00004)
* PRPP biosynthesis, ribose-5P => PRPP (M00005)
* Pentose phosphate pathway, oxidative phase, glucose-6P => ribulose-5P (M00006)
* Glycolysis (Embden-Meyerhof pathway), glucose => pyruvate (M00001)
* Glutathione biosynthesis, glutamate => glutathione (M00118)
* Fatty acid elongation in endoplasmic reticulum (M00415)
* Pentose phosphate pathway, non-oxidative phase, fructose-6P => ribose-5P (M00007)
* Citrate cycle (TCA cycle, Krebs cycle) (M00009)
* Malonate semialdehyde pathway, propanoyl-CoA => acetyl-CoA (M00013)
* Glucuronate pathway (uronate pathway) (M00014)
* Proline biosynthesis, glutamate => proline (M00015)
* Coenzyme A biosynthesis, pantothenate => CoA (M00120)
* C5 isoprenoid biosynthesis, mevalonate pathway (M00095)
* Acylglycerol degradation (M00098)
* Sphingosine biosynthesis (M00099)
* Purine degradation, xanthine => urea (M00546)
* Cytochrome bc1 complex respiratory unit (M00151)
* UDP-Glc biosynthesis, Glc => UDP-Glc (M00549)
* Glycine cleavage system (M00621)
* Galactose degradation, Leloir pathway, galactose => alpha-D-glucose-1P (M00632)
* UDP-Gal biosynthesis, Gal => UDP-Gal (M00554)
* N-glycosylation by oligosaccharyltransferase (M00072)
* Dermatan sulfate degradation (M00076)
* F-type ATPase, eukaryotes (M00158)
* V-type ATPase, eukaryotes (M00160)
* Fatty acid biosynthesis, initiation (M00082)
* Fatty acid biosynthesis, elongation (M00083)
* Pyruvate oxidation, pyruvate => acetyl-CoA (M00307)
* Fatty acid elongation in mitochondria (M00085)
* beta-Oxidation (M00087)
* Triacylglycerol biosynthesis (M00089)
* Phosphatidylcholine (PC) biosynthesis, choline => PC (M00090)
* Phosphatidylethanolamine (PE) biosynthesis, ethanolamine => PE (M00092)
* Ceramide biosynthesis (M00094)
* beta-Oxidation, peroxisome, VLCFA (M00861)
* Heme biosynthesis, animals and fungi, glycine => heme (M00868)
* Tetrahydrobiopterin biosynthesis, GTP => BH4 (M00842)
* Glycogen degradation, glycogen => glucose-6P (M00855)
* Lipoic acid biosynthesis, eukaryotes, octanoyl-ACP => dihydrolipoyl-H (M00882)
* Lipoic acid biosynthesis, animals and bacteria, octanoyl-ACP => dihydrolipoyl-H => dihydrolipoyl-E2 (M00883)
* Molybdenum cofactor biosynthesis, GTP => molybdenum cofactor (M00880)
* UDP-GlcNAc biosynthesis, eukaryotes, Fru-6P => UDP-GlcNAc (M00892)
* Pyrimidine deoxyribonucleotide biosynthesis, UDP => dTTP (M00938)
* Proline degradation, proline => glutamate (M00970)
* Proline metabolism (M00972)
* Guanine ribonucleotide degradation, GMP => Urate (M00959)
* Adenine ribonucleotide degradation, AMP => Urate (M00958)
* GDP-L-Fuc biosynthesis, GDP-Man => GDP-L-Fuc (M01016)
* GPI-anchor remodeling (M00983)
* Molting hormone biosynthesis, insects, 2,22,25-trideoxyecdysone => ecdysone => 20-hydroxyecdysone (M01013)
* UDP-GlcNAc biosynthesis, GlcNAc => UDP-GlcNAc (M01003)
* GDP-Man biosynthesis, Man => GDP-Man (M01015)
* Juvenile hormone biosynthesis, insects, farnesyl-PP => juvenile hormone III (M01047)
* GDP-Man biosynthesis, Fru-6P => GDP-Man (M01000)

Related pathways
* Glycolysis / Gluconeogenesis; Citrate cycle (TCA cycle); Pentose phosphate pathway; Pentose and glucuronate interconversions; Fructose and mannose metabolism; Galactose metabolism; Ascorbate and aldarate metabolism; Fatty acid biosynthesis; Fatty acid elongation; Fatty acid degradation; Steroid biosynthesis; Ubiquinone and other terpenoid-quinone biosynthesis; Oxidative phosphorylation; Arginine biosynthesis; Purine metabolism; Caffeine metabolism; Pyrimidine metabolism; Alanine, aspartate and glutamate metabolism; Glycine, serine and threonine metabolism; Cysteine and methionine metabolism; Valine, leucine and isoleucine degradation; Valine, leucine and isoleucine biosynthesis; Lysine degradation; Arginine and proline metabolism; Histidine metabolism; Tyrosine metabolism; Phenylalanine metabolism; Tryptophan metabolism; Phenylalanine, tyrosine and tryptophan biosynthesis; beta-Alanine metabolism; Taurine and hypotaurine metabolism; Phosphonate and phosphinate metabolism; Selenocompound metabolism; D-Amino acid metabolism; Glutathione metabolism; Starch and sucrose metabolism; N-Glycan biosynthesis; Other glycan degradation; Mucin type O-glycan biosynthesis; Various types of N-glycan biosynthesis; Other types of O-glycan biosynthesis; Mannose type O-glycan biosynthesis; Amino sugar and nucleotide sugar metabolism; Glycosaminoglycan degradation; Glycosaminoglycan biosynthesis - chondroitin sulfate / dermatan sulfate; Glycosaminoglycan biosynthesis - heparan sulfate / heparin; Glycerolipid metabolism; Inositol phosphate metabolism; Glycosylphosphatidylinositol (GPI)-anchor biosynthesis; Glycerophospholipid metabolism; Ether lipid metabolism; Arachidonic acid metabolism; alpha-Linolenic acid metabolism; Sphingolipid metabolism; Glycosphingolipid biosynthesis - lacto and neolacto series; Glycosphingolipid biosynthesis - globo and isoglobo series; Glycosphingolipid biosynthesis - ganglio series; Pyruvate metabolism; Glyoxylate and dicarboxylate metabolism; Propanoate metabolism; Butanoate metabolism; One carbon pool by folate; Thiamine metabolism; Vitamin B6 metabolism; Nicotinate and nicotinamide metabolism; Pantothenate and CoA biosynthesis; Biotin metabolism; Lipoic acid metabolism; Folate biosynthesis; Retinol metabolism; Porphyrin metabolism; Terpenoid backbone biosynthesis; Nitrogen metabolism; Sulfur metabolism; Metabolism of xenobiotics by cytochrome P450; Insect hormone biosynthesis; Drug metabolism - cytochrome P450; Drug metabolism - other enzymes; Biosynthesis of unsaturated fatty acids
